Polycyclic aromatic hydrocarbon degradation in Bifidobacterium dentium (strain ATCC 27534 / DSM 20436 / JCM 1195 / Bd1)
Subsystem of Path2Models BMID000000141231, a genome-scale metabolic model of Bifidobacterium dentium (strain ATCC 27534 / DSM 20436 / JCM 1195 / Bd1). It holds 4 reactions and 2 genes.
The model assigns no subsystems; reactions are grouped by the KEGG pathway of their KEGG reaction, so a group may be only a fragment of its pathway. Arrows are two-way because the pipeline did not curate directions.

- 1-phenanthrol + CH3-R <=> L-argininium(1+) + 1-methoxyphenanthrene in the intracellular. R05657 (EC 2.1.1.-), encoded by BDP_1038 or BDP_1484. KEGG R05657.
- CH3-R + 1-Hydroxy-6-methoxypyrene <=> 1,6-Dimethoxypyrene + L-argininium(1+) in the intracellular. R09180 (EC 2.1.1.-), encoded by BDP_1038 or BDP_1484. KEGG R09180.
- H(+) + S-adenosyl-L-homocysteine + 1-Methoxypyrene <=> S-adenosyl-L-methionine + 1-Hydroxypyrene in the intracellular. R09177 (EC 2.1.1.-), encoded by BDP_1038 or BDP_1484. KEGG R09177.
- 2 H(+) + 3-carboxy-cis,cis-muconate(3-) <=> 3,4-dihydroxybenzoate + dioxygen in the intracellular. Protocatechuate:oxygen 3,4-oxidoreductase (decyclizing) (EC 1.13.11.3), no gene assigned. KEGG R01631.